Aminosugar metabolism in Romboutsia nov ERR1022375
Subsystem of AGORA2 Romboutsia nov ERR1022375, a genome-scale metabolic model of Romboutsia nov ERR1022375, version 2.01. It holds 14 reactions and 17 genes.

1. N-Acetylneuraminate lyase (ACNML), EC 4.1.3.3
   N-acetylneuraminate -> N-acetyl-D-mannosamine + Pyruvate  (cytosol)
   Genes: ERR1022375.contigs.RAST.CDS.1778

2. N-Acetyl-D-Mannosamine Kinase (AMANK), EC 2.7.1.60
   N-acetyl-D-mannosamine + ATP -> N-acetyl-D-mannosamine 6-phosphate(2-) + ADP + H+  (cytosol)
   Genes: ERR1022375.contigs.RAST.CDS.1781

3. N-acetylmannosamine 6-phosphate epimerase (AMANAPEr), EC 5.1.3.9
   N-acetyl-D-mannosamine 6-phosphate(2-) <-> N-acetyl-D-glucosamine 6-phosphate(2-)  (cytosol)
   Genes: ERR1022375.contigs.RAST.CDS.1777

4. N-Acetylglucosamine-6-Phosphate Deacetylase (AGDC), EC 3.5.1.25
   N-acetyl-D-glucosamine 6-phosphate(2-) + H2O -> Acetate + D-Glucosamine 6-phosphate  (cytosol)
   Genes: ERR1022375.contigs.RAST.CDS.883 or ERR1022375.contigs.RAST.CDS.1785

5. Glucosamine-6-Phosphate Deaminase (G6PDA), EC 3.5.99.6
   D-Glucosamine 6-phosphate + H2O -> D-Fructose 6-phosphate + Ammonium  (cytosol)
   Genes: ERR1022375.contigs.RAST.CDS.1784

6. Glutamine-Fructose-6-Phosphate Transaminase (GF6PTA), EC 2.6.1.16
   D-Fructose 6-phosphate + L-glutamine -> D-Glucosamine 6-phosphate + L-glutamate  (cytosol)
   Genes: ERR1022375.contigs.RAST.CDS.1605 or ERR1022375.contigs.RAST.CDS.1840

7. UDP-N-acetyl-D-glucosamine 2-epimerase (Hydrolysis) (UAG2EMA), EC 3.2.1.183, 5.1.3.14, 5.1.3.7
   H2O + UDP-N-acetyl-alpha-D-glucosamine(2-) <-> N-acetyl-D-mannosamine + H+ + UDP  (cytosol)
   Genes: ERR1022375.contigs.RAST.CDS.1823

8. Hexosaminidase (AHEXASE3), EC 3.2.1.52
   N,N-diacetylchitobiose + H2O <-> 2 N-acetyl-D-glucosamine  (cytosol)
   Genes: ERR1022375.contigs.RAST.CDS.2051

9. UDP-N-Acetylglucosamine Diphosphorylase (UAGDP), EC 2.7.7.23
   N-Acetyl-D-glucosamine 1-phosphate + H+ + UTP -> Diphosphate + UDP-N-acetyl-alpha-D-glucosamine(2-)  (cytosol)
   Genes: ERR1022375.contigs.RAST.CDS.552 and ERR1022375.contigs.RAST.CDS.552

10. UDP-N-acetylglucosamine 2-epimerase (UAG2E), EC 5.1.3.14
   UDP-N-acetyl-alpha-D-glucosamine(2-) <-> UDP-N-acetyl-D-mannosamine  (cytosol)
   Genes: ERR1022375.contigs.RAST.CDS.1823

11. beta-1,4-N-acetylmannosaminyltransferase (UACMAMAT), EC 2.4.1.187
   UDP-N-acetyl-D-mannosamine + Undecaprenyl diphospho N-acetyl-glucosamine <-> N-Acetyl-beta-D-mannosaminyl-1,4-N-acetyl-D- glucosaminyldiphosphoundecaprenol + H+ + UDP  (cytosol)

12. UDP-N-acetyl-D-mannosamine oxidoreductase (UACMAMO), EC 1.1.1.336
   H2O + 2 NAD+ + UDP-N-acetyl-D-mannosamine -> 3 H+ + 2 NADH + UDP-N-acetyl-D-mannosaminouronate  (cytosol)
   Genes: ERR1022375.contigs.RAST.CDS.2628

13. UDP-N-Acetylglucosamine 4-Epimerase (UAG4E), EC 5.1.3.7
   UDP-N-acetyl-alpha-D-glucosamine(2-) <-> UDP-N-acetyl-D-galactosamine(2-)  (cytosol)
   Genes: ERR1022375.contigs.RAST.CDS.261 or ERR1022375.contigs.RAST.CDS.2504 or ERR1022375.contigs.RAST.CDS.3045

14. UDP-N-acetylglucosamine 1-carboxyvinyltransferase (EC 2.5.1.7) (UAGCVT_r)
   Phosphoenolpyruvate + UDP-N-acetyl-alpha-D-glucosamine(2-) <-> phosphate + UDP-N-acetyl-3-O-(1-carboxyvinyl)-D-glucosamine  (cytosol)
   Genes: ERR1022375.contigs.RAST.CDS.2410 or ERR1022375.contigs.RAST.CDS.1603

Genes: ERR1022375.contigs.RAST.CDS.1778, ERR1022375.contigs.RAST.CDS.883, ERR1022375.contigs.RAST.CDS.1785, ERR1022375.contigs.RAST.CDS.2051, ERR1022375.contigs.RAST.CDS.1777, ERR1022375.contigs.RAST.CDS.1781, ERR1022375.contigs.RAST.CDS.1784, ERR1022375.contigs.RAST.CDS.1605, ERR1022375.contigs.RAST.CDS.1840, ERR1022375.contigs.RAST.CDS.2628, ERR1022375.contigs.RAST.CDS.1823, ERR1022375.contigs.RAST.CDS.261, ERR1022375.contigs.RAST.CDS.2504, ERR1022375.contigs.RAST.CDS.3045, ERR1022375.contigs.RAST.CDS.2410, ERR1022375.contigs.RAST.CDS.1603, ERR1022375.contigs.RAST.CDS.552